carve_LBmedium_Btheta (inestm28/BioinformaticsDissertation2022): Riboflavin metabolism
Organism: an organism or community that the file does not name
3 reactions and 3 genes.
The model file names no subsystems; reactions are grouped by the subsystem or pathway that their identifiers have in BiGG, VMH, KEGG or MetaCyc, so a group may be only a fragment of its pathway.

- FMN C17H19N4O9P + H2O → Phosphate + Riboflavin C17H20N4O6 in the cytosol. Acid phosphatase (FMN) (EC 3.1.3.102, 3.1.3.2), encoded by WP_008765417.1.
- GTP + 3 H2O → 2 5 Diamino 6 hydroxy 4 5 phosphoribosylamino pyrimidine + Formate + 2 H+ + Diphosphate in the cytosol. GTP cyclohydrolase II, encoded by WP_008763746.1.
- 2 5 Diamino 6 hydroxy 4 5 phosphoribosylamino pyrimidine + H2O + H+ → 5-Amino-6-(5'-phosphoribosylamino)uracil + Ammonium in the cytosol. Diaminohydroxyphosphoribosylaminopyrimidine deaminase, encoded by WP_008766987.1.

Genes: WP_008765417.1, WP_008766987.1, WP_008763746.1